One subsystem of Lactobacillus reuteri strain KLR3005 (Tjmoutinho/Lactobacillus), a genome-scale metabolic model of Limosilactobacillus reuteri: 5 reactions and 5 genes.
The model file names no subsystems; reactions are grouped by the subsystem or pathway that their identifiers have in BiGG, VMH, KEGG or MetaCyc, so a group may be only a fragment of its pathway.

reaction | equation | compartment | EC | gene rule | PMID
2-phenylacetamide amidohydrolase | H2O + H+ + 2-Phenylacetamide ⇌ NH3 + PACT | cytosol | 3.5.1.4 | 1598_._302_._peg_._514 | -
acetaldehyde:NAD+ oxidoreductase (CoA-acetylating) | NAD + CoA + Acetaldehyde ⇌ NADH + Acetyl-CoA + H+ | cytosol | 1.2.1.10 | 1598_._302_._peg_._2286 or 1598_._302_._peg_._95 | -
2-Hydroxy-6-oxonona-2,4-diene-1,9-dioate succinylhydrolase | H2O + 2-Hydroxy-6-oxonona-2,4-diene-1,9-dioate → Succinate + H+ + Oxopent-4-enoate | cytosol | 3.7.1.-, 3.7.1.14 | 1598_._302_._peg_._2214 | -
2-hydroxy-6-ketononotrienedioate hydrolase | H2O + 2-Hydroxy-6-ketononatrienedioate → H+ + Fumarate + Oxopent-4-enoate | cytosol | 3.7.1.-, 3.7.1.14 | 1598_._302_._peg_._2214 | -
(S)-3-hydroxyacyl-CoA:NAD+ oxidoreductase | NAD + 4 H+ + (3S)-3-Hydroxyadipyl-CoA ⇌ NADH + 3-Oxoadipyl-CoA | cytosol | 1.1.1.157, 1.1.1.35 | 1598_._302_._peg_._1932 or 1598_._302_._peg_._1932 | -

Genes: 1598_._302_._peg_._514, 1598_._302_._peg_._2286, 1598_._302_._peg_._95, 1598_._302_._peg_._2214, 1598_._302_._peg_._1932

Subsystem: Phenylalanine metabolism